Transport in Capnocytophaga gingivalis
Subsystem of 1017.4 (emmamglass/PATHGENN), a genome-scale metabolic model of Capnocytophaga gingivalis. It holds 34 reactions.
The model file names no subsystems; reactions are grouped by the subsystem or pathway that their identifiers have in BiGG, VMH, KEGG or MetaCyc, so a group may be only a fragment of its pathway.

- Phosphate [extracellular] -> Phosphate [cytosol]. phosphate transport via diffusion (extracellular to periplasm), no gene assigned.
- Pyridoxol [extracellular] + H2O [cytosol] + ATP [cytosol] -> ADP [cytosol] + Phosphate [cytosol] + H+ [cytosol] + Pyridoxol [cytosol]. Pyridoxine active transporter, no gene assigned.
- L-Isoleucine [extracellular] -> L-Isoleucine [cytosol]. L-isoleucine transport via diffusion (extracellular to periplasm), no gene assigned.
- Mg [extracellular] -> Mg [cytosol]. magnesium transport in/out via permease (no H+) (EC 1.A.35.-.-), no gene assigned.
- Nicotinamide [extracellular] -> Nicotinamide [cytosol]. Nicotinamide Transport, no gene assigned.
- L-Serine [extracellular] -> L-Serine [cytosol]. L-serine transport via diffusion (extracellular to periplasm), no gene assigned.
- Mn2+ [extracellular] -> Mn2+ [cytosol]. manganese transport in via permease (no H+), no gene assigned.
- Cl- [extracellular] -> Cl- [cytosol]. chloride (Cl-1) transport via diffusion (extracellular to periplasm), no gene assigned.
- L-Valine [extracellular] -> L-Valine [cytosol]. Trans-Rxnbwi-115362.Ce.Maizeexp.Val_Val, no gene assigned.
- L-Leucine [extracellular] -> L-Leucine [cytosol]. L-leucine transport via diffusion (extracellular to periplasm), no gene assigned.
- L-Arginine [extracellular] -> L-Arginine [cytosol]. L-arginine transport via diffusion, no gene assigned.
- Folate [extracellular] -> Folate [cytosol]. Folate Transport (Plasma Membrane), no gene assigned.
- K+ [extracellular] -> K+ [cytosol]. potassium transport via diffusion (extracellular to periplasm) (EC 1.A.1.-.-), no gene assigned.
- Ca2+ [extracellular] -> Ca2+ [cytosol]. calcium (Ca+2) transport via diffusion (extracellular to periplasm), no gene assigned.
- L-Methionine [extracellular] -> L-Methionine [cytosol]. L-methionine transport via diffusion (extracellular to periplasm), no gene assigned.
- Cytosine [extracellular] -> Cytosine [cytosol]. cytosine transport via diffusion (extracellular to periplasm), no gene assigned.
- L-Histidine [extracellular] -> L-Histidine [cytosol]. L-histidine transport via diffusion (extracellular to periplasm), no gene assigned.
- PAN [extracellular] -> PAN [cytosol]. Pantothenate transport via diffusion (extracellular to periplasm), no gene assigned.
- L-Tryptophan [extracellular] -> L-Tryptophan [cytosol]. tryptophan uptake, no gene assigned.
- Riboflavin [extracellular] -> Riboflavin [cytosol]. Riboflavin permease, no gene assigned.
- Co2+ [extracellular] -> Co2+ [cytosol]. cobalt (Co+2) transport via diffusion (extracellular to periplasm), no gene assigned.
- L-Threonine [extracellular] -> L-Threonine [cytosol]. L-threonine transport via diffusion (extracellular to periplasm), no gene assigned.
- L-Glutamate [extracellular] + L-Proline [extracellular] -> L-Glutamate [cytosol] + L-Proline [cytosol]. -, no gene assigned.
- L-Tyrosine [extracellular] -> L-Tyrosine [cytosol]. L-tyrosine transport via diffusion (extracellular to periplasm), no gene assigned.
- L-Lysine [extracellular] -> L-Lysine [cytosol]. L-lysine transport via diffusion (extracellular to periplasm), no gene assigned.
- BIOT [extracellular] -> BIOT [cytosol]. TRANS-RXN0-240.cp, no gene assigned.
- L-Phenylalanine [extracellular] -> L-Phenylalanine [cytosol]. L-phenylalanine transport via diffusion (extracellular to periplasm), no gene assigned.
- Glycine [extracellular] + Na+ [extracellular] -> Glycine [cytosol] + Na+ [cytosol]. glycine reversible transport via sodium symport, no gene assigned.
- HYXN [extracellular] -> HYXN [cytosol]. Hypoxanthine transport via diffusion (extracellular to periplasm), no gene assigned.
- L-Glutamine [extracellular] + Na+ [extracellular] -> L-Glutamine [cytosol] + Na+ [cytosol]. Na+ Glutamine symporter, no gene assigned.
- D-Glucose [extracellular] + Phosphoenolpyruvate [cytosol] -> Pyruvate [cytosol] + D-glucose-6-phosphate [cytosol]. D-Glucose Transport Via Pep:Pyr Pts, no gene assigned.
- L-Asparagine [extracellular] -> L-Asparagine [cytosol]. Trans-Rxnbwi-115362.Ce.Maizeexp.Asn_Asn, no gene assigned.
- L-Cysteine [extracellular] -> L-Cysteine [cytosol]. L-cysteine transport via diffusion (extracellular to periplasm), no gene assigned.
- L-Glutamate [extracellular] + L-Aspartate [extracellular] -> L-Glutamate [cytosol] + L-Aspartate [cytosol]. aspartate-glutamate peroxisomal shuttle, no gene assigned.